Pathway: Metabolic pathways - Caldithrix abyssi (part 3 of 7)
KEGG pathway caby01100
Organism: Caldithrix abyssi (Prokaryotes > Bacteria > Calditrichota > Caldithrix)
Genes are placed on KEGG's reference pathway by orthology. The organism may not use every step.

Tetrahydrofolate biosynthesis, GTP => THF (module M00126, partly present)
2) Formamidopyrimidine nucleoside triphosphate <=> 2,5-Diaminopyrimidine nucleoside triphosphate. Reaction R05046 (folE), as in step 2 of module M00988.
3) 2,5-Diaminopyrimidine nucleoside triphosphate <=> 2,5-Diamino-6-(5'-triphosphoryl-3',4'-trihydroxy-2'-oxopentyl)-amino-4-oxopyrimidine. Reaction R05048 (folE), as in step 3 of module M00988.
4) 2,5-Diamino-6-(5'-triphosphoryl-3',4'-trihydroxy-2'-oxopentyl)-amino-4-oxopyrimidine <=> 7,8-Dihydroneopterin 3'-triphosphate. Reaction R04639 (folE), as in step 4 of module M00988.
5) 7,8-Dihydroneopterin 3'-triphosphate <=> Dihydroneopterin phosphate. Reaction R04638. No gene is listed for this step.
6) Dihydroneopterin phosphate <=> 7,8-Dihydroneopterin. Reaction R04621. No gene is listed for this step.
* Alternative to steps 5-6: 7,8-Dihydroneopterin 3'-triphosphate <=> 7,8-Dihydroneopterin. 7,8-Dihydroneopterin 3'-triphosphate + 3 H2O <=> 7,8-Dihydroneopterin + 3 Orthophosphate (R04620, EC 3.1.3.1). Catalysed by alkaline phosphatase: Cabys_2257.
7) 7,8-Dihydroneopterin <=> 6-(Hydroxymethyl)-7,8-dihydropterin. 7,8-Dihydroneopterin <=> Glycolaldehyde + 6-(Hydroxymethyl)-7,8-dihydropterin (R03504, EC 4.1.2.25). Catalysed by 7,8-dihydroneopterin aldolase/epimerase/oxygenase: Cabys_1711.
8) 6-(Hydroxymethyl)-7,8-dihydropterin <=> 6-Hydroxymethyl-7,8-dihydropterin diphosphate. ATP + 6-(Hydroxymethyl)-7,8-dihydropterin <=> AMP + 6-Hydroxymethyl-7,8-dihydropterin diphosphate (R03503, EC 2.7.6.3). Catalysed by 2-amino-4-hydroxy-6-hydroxymethyldihydropteridine diphosphokinase: Cabys_1712.
9) From the product of step 7: 6-(Hydroxymethyl)-7,8-dihydropterin <=> Dihydropteroate. 6-(Hydroxymethyl)-7,8-dihydropterin + 4-Aminobenzoate <=> Dihydropteroate + H2O (R03066, EC 2.5.1.15). Catalysed by dihydropteroate synthase: Cabys_3736.
10) From the product of step 8: 6-Hydroxymethyl-7,8-dihydropterin diphosphate <=> Dihydropteroate. 6-Hydroxymethyl-7,8-dihydropterin diphosphate + 4-Aminobenzoate <=> Diphosphate + Dihydropteroate (R03067, EC 2.5.1.15). Catalysed by dihydropteroate synthase: Cabys_3736.
11) Dihydropteroate <=> Dihydrofolate. ATP + Dihydropteroate + L-Glutamate <=> ADP + Orthophosphate + Dihydrofolate (R02237, EC 6.3.2.12, 6.3.2.17). Catalysed by dihydrofolate synthase / folylpolyglutamate synthase: Cabys_686.
12) Dihydrofolate <=> Tetrahydrofolate. Reaction R00936 or R00939. No gene is listed for this step.

De novo purine biosynthesis, PRPP + glutamine => IMP (module M00048, partly present)
1) 5-Phospho-alpha-D-ribose 1-diphosphate + L-Glutamine <=> 5-Phosphoribosylamine. 5-Phosphoribosylamine + Diphosphate + L-Glutamate <=> L-Glutamine + 5-Phospho-alpha-D-ribose 1-diphosphate + H2O (R01072, EC 2.4.2.14). Catalysed by amidophosphoribosyltransferase: purF (Cabys_3168).
2) 5-Phosphoribosylamine <=> 5'-Phosphoribosylglycinamide. ATP + 5-Phosphoribosylamine + Glycine <=> ADP + Orthophosphate + 5'-Phosphoribosylglycinamide (R04144, EC 6.3.4.13). Catalysed by phosphoribosylamine---glycine ligase: purD (Cabys_3170); fusion protein PurCD: purC (Cabys_3172).
3) 5'-Phosphoribosylglycinamide <=> 5'-Phosphoribosyl-N-formylglycinamide. 10-Formyltetrahydrofolate + 5'-Phosphoribosylglycinamide <=> Tetrahydrofolate + 5'-Phosphoribosyl-N-formylglycinamide (R04325, EC 2.1.2.2). Catalysed by phosphoribosylglycinamide formyltransferase 1: purN (Cabys_3169).
4) 5'-Phosphoribosyl-N-formylglycinamide <=> 2-(Formamido)-N1-(5'-phosphoribosyl)acetamidine. ATP + 5'-Phosphoribosyl-N-formylglycinamide + L-Glutamine + H2O <=> ADP + Orthophosphate + 2-(Formamido)-N1-(5'-phosphoribosyl)acetamidine + L-Glutamate (R04463, EC 6.3.5.3). Catalysed by phosphoribosylformylglycinamidine synthase subunit PurQ / glutaminase: Cabys_3175; phosphoribosylformylglycinamidine synthase subunit PurSL: purL (Cabys_3177).
5) 2-(Formamido)-N1-(5'-phosphoribosyl)acetamidine <=> Aminoimidazole ribotide. ATP + 2-(Formamido)-N1-(5'-phosphoribosyl)acetamidine <=> ADP + Orthophosphate + Aminoimidazole ribotide (R04208, EC 6.3.3.1). Catalysed by phosphoribosylformylglycinamidine cyclo-ligase: Cabys_3178.
6) Aminoimidazole ribotide <=> 5-Carboxyamino-1-(5-phospho-D-ribosyl)imidazole. Reaction R07404. No gene is listed for this step.
7) 5-Carboxyamino-1-(5-phospho-D-ribosyl)imidazole <=> 1-(5-Phospho-D-ribosyl)-5-amino-4-imidazolecarboxylate. Reaction R07405. No gene is listed for this step.
8) 1-(5-Phospho-D-ribosyl)-5-amino-4-imidazolecarboxylate <=> 1-(5'-Phosphoribosyl)-5-amino-4-(N-succinocarboxamide)-imidazole. ATP + 1-(5-Phospho-D-ribosyl)-5-amino-4-imidazolecarboxylate + L-Aspartate <=> ADP + Orthophosphate + 1-(5'-Phosphoribosyl)-5-amino-4-(N-succinocarboxamide)-imidazole (R04591, EC 6.3.2.6). Catalysed by fusion protein PurCD: purC.
9) 1-(5'-Phosphoribosyl)-5-amino-4-(N-succinocarboxamide)-imidazole <=> 1-(5'-Phosphoribosyl)-5-amino-4-imidazolecarboxamide. 1-(5'-Phosphoribosyl)-5-amino-4-(N-succinocarboxamide)-imidazole <=> Fumarate + 1-(5'-Phosphoribosyl)-5-amino-4-imidazolecarboxamide (R04559, EC 4.3.2.2). Catalysed by adenylosuccinate lyase: Cabys_3171.
10) 1-(5'-Phosphoribosyl)-5-amino-4-imidazolecarboxamide <=> 1-(5'-Phosphoribosyl)-5-formamido-4-imidazolecarboxamide. 10-Formyltetrahydrofolate + 1-(5'-Phosphoribosyl)-5-amino-4-imidazolecarboxamide <=> Tetrahydrofolate + 1-(5'-Phosphoribosyl)-5-formamido-4-imidazolecarboxamide (R04560, EC 2.1.2.3). Catalysed by phosphoribosylaminoimidazolecarboxamide formyltransferase / IMP cyclohydrolase: purH (Cabys_3174).
11) 1-(5'-Phosphoribosyl)-5-formamido-4-imidazolecarboxamide <=> IMP. IMP + H2O <=> 1-(5'-Phosphoribosyl)-5-formamido-4-imidazolecarboxamide (R01127, EC 3.5.4.10). Catalysed by phosphoribosylaminoimidazolecarboxamide formyltransferase / IMP cyclohydrolase: purH.

KDO2-lipid A biosynthesis, Raetz pathway, LpxL-LpxM type (module M00060, partly present)
1) UDP-N-acetyl-alpha-D-glucosamine <=> UDP-3-O-(3-hydroxytetradecanoyl)-N-acetylglucosamine. (3R)-3-Hydroxytetradecanoyl-[acyl-carrier protein] + UDP-N-acetyl-alpha-D-glucosamine <=> Acyl-carrier protein + UDP-3-O-(3-hydroxytetradecanoyl)-N-acetylglucosamine (R04567, EC 2.3.1.129). Catalysed by UDP-N-acetylglucosamine acyltransferase: lpxA (Cabys_2610).
2) UDP-3-O-(3-hydroxytetradecanoyl)-N-acetylglucosamine <=> UDP-3-O-(3-hydroxytetradecanoyl)-D-glucosamine. UDP-3-O-(3-hydroxytetradecanoyl)-N-acetylglucosamine + H2O <=> UDP-3-O-(3-hydroxytetradecanoyl)-D-glucosamine + Acetate (R04587, EC 3.5.1.108). Catalysed by UDP-3-O-[3-hydroxymyristoyl] N-acetylglucosamine deacetylase / 3-hydroxyacyl-[acyl-carrier-protein] dehydratase: Cabys_2611.
3) UDP-3-O-(3-hydroxytetradecanoyl)-D-glucosamine <=> UDP-2,3-bis(3-hydroxytetradecanoyl)glucosamine. UDP-3-O-(3-hydroxytetradecanoyl)-D-glucosamine + (3R)-3-Hydroxytetradecanoyl-[acyl-carrier protein] <=> UDP-2,3-bis(3-hydroxytetradecanoyl)glucosamine + Acyl-carrier protein (R04550, EC 2.3.1.191). Catalysed by UDP-3-O-[3-hydroxymyristoyl] glucosamine N-acyltransferase: lpxD (Cabys_2612).
4) UDP-2,3-bis(3-hydroxytetradecanoyl)glucosamine <=> Lipid X. UDP-2,3-bis(3-hydroxytetradecanoyl)glucosamine + H2O <=> UMP + Lipid X (R04549, EC 3.6.1.54). Catalysed by UDP-2,3-diacylglucosamine hydrolase: Cabys_270.
5) UDP-2,3-bis(3-hydroxytetradecanoyl)glucosamine + Lipid X <=> Lipid A disaccharide. UDP-2,3-bis(3-hydroxytetradecanoyl)glucosamine + Lipid X <=> UDP + Lipid A disaccharide (R04606, EC 2.4.1.182). Catalysed by lipid-A-disaccharide synthase: Cabys_3930.
6) Lipid A disaccharide <=> 2,3,2'3'-Tetrakis(3-hydroxytetradecanoyl)-D-glucosaminyl-1,6-beta-D-glucosamine 1,4'-bisphosphate. ATP + Lipid A disaccharide <=> ADP + 2,3,2'3'-Tetrakis(3-hydroxytetradecanoyl)-D-glucosaminyl-1,6-beta-D-glucosamine 1,4'-bisphosphate (R04657, EC 2.7.1.130). Catalysed by tetraacyldisaccharide 4'-kinase: lpxK (Cabys_3743).
7) 2,3,2'3'-Tetrakis(3-hydroxytetradecanoyl)-D-glucosaminyl-1,6-beta-D-glucosamine 1,4'-bisphosphate <=> 3-Deoxy-D-manno-octulosonyl-lipid IV(A). 2,3,2'3'-Tetrakis(3-hydroxytetradecanoyl)-D-glucosaminyl-1,6-beta-D-glucosamine 1,4'-bisphosphate + CMP-3-deoxy-D-manno-octulosonate <=> 3-Deoxy-D-manno-octulosonyl-lipid IV(A) + CMP (R04658, EC 2.4.99.12). Catalysed by 3-deoxy-D-manno-octulosonic-acid transferase: Cabys_4198.
8) 3-Deoxy-D-manno-octulosonyl-lipid IV(A) <=> KDO2-lipid IVA. 3-Deoxy-D-manno-octulosonyl-lipid IV(A) + CMP-3-deoxy-D-manno-octulosonate <=> KDO2-lipid IVA + CMP (R05074, EC 2.4.99.13). Catalysed by 3-deoxy-D-manno-octulosonic-acid transferase: Cabys_4198.
9) KDO2-lipid IVA <=> Lauroyl-KDO2-lipid IV(A). Dodecanoyl-[acyl-carrier protein] + KDO2-lipid IVA <=> Lauroyl-KDO2-lipid IV(A) + Acyl-carrier protein (R05146, EC 2.3.1.241). Catalysed by Kdo2-lipid IVA lauroyltransferase/acyltransferase: Cabys_2498.
10) Lauroyl-KDO2-lipid IV(A) <=> KDO2-lipid A. Reaction R05075. No gene is listed for this step.

Heme biosynthesis, plants and bacteria, glutamate => heme (module M00121, partly present)
1) L-Glutamate <=> L-Glutamyl-tRNA(Glu). tRNA(Glu) + L-Glutamate + ATP <=> L-Glutamyl-tRNA(Glu) + Diphosphate + AMP (R05578, EC 6.1.1.17, 6.1.1.24). Catalysed by glutamyl-tRNA synthetase: gltX (Cabys_679); nondiscriminating glutamyl-tRNA synthetase: gltX (Cabys_1428).
2) L-Glutamyl-tRNA(Glu) <=> (S)-4-Amino-5-oxopentanoate. L-Glutamyl-tRNA(Glu) + NADPH + H+ <=> (S)-4-Amino-5-oxopentanoate + tRNA(Glu) + NADP+ (R04109, EC 1.2.1.70). Catalysed by glutamyl-tRNA reductase: hemA (Cabys_2679).
3) (S)-4-Amino-5-oxopentanoate <=> 5-Aminolevulinate. 5-Aminolevulinate <=> (S)-4-Amino-5-oxopentanoate (R02272, EC 5.4.3.8). Catalysed by glutamate-1-semialdehyde 2,1-aminomutase: hemL (Cabys_2670).
4) 5-Aminolevulinate <=> Porphobilinogen. 2 5-Aminolevulinate <=> Porphobilinogen + 2 H2O (R00036, EC 4.2.1.24). Catalysed by porphobilinogen synthase: Cabys_2671.
5) Porphobilinogen <=> Hydroxymethylbilane. 4 Porphobilinogen + H2O <=> Hydroxymethylbilane + 4 Ammonia (R00084, EC 2.5.1.61). Catalysed by hydroxymethylbilane synthase: hemC (Cabys_2678).
6) Hydroxymethylbilane <=> Uroporphyrinogen III. Reaction R03165. No gene is listed for this step.
7) Uroporphyrinogen III <=> Coproporphyrinogen III. Uroporphyrinogen III <=> Coproporphyrinogen III + 4 CO2 (R03197, EC 4.1.1.37). Catalysed by uroporphyrinogen decarboxylase: Cabys_1306, Cabys_2347, hemE (Cabys_2676).
8) Coproporphyrinogen III <=> Protoporphyrinogen IX. Coproporphyrinogen III + 2 S-Adenosyl-L-methionine <=> Protoporphyrinogen IX + 2 CO2 + 2 L-Methionine + 2 5'-Deoxyadenosine (R06895, EC 1.3.98.3). Catalysed by oxygen-independent coproporphyrinogen III oxidase: Cabys_2674.
9) Protoporphyrinogen IX <=> Protoporphyrin. Protoporphyrinogen IX + 3 Oxygen <=> Protoporphyrin + 3 Hydrogen peroxide (R03222, EC 1.3.3.4). Catalysed by protoporphyrinogen/coproporphyrinogen III oxidase: Cabys_2672.
10) Protoporphyrin <=> Heme. Protoporphyrin + Fe2+ <=> Heme + 2 H+ (R00310, EC 4.98.1.1). Catalysed by protoporphyrin/coproporphyrin ferrochelatase: hemH (Cabys_2673).

Riboflavin biosynthesis, plants and bacteria, GTP => riboflavin/FMN/FAD (module M00125, partly present)
1) GTP <=> 2,5-Diamino-6-(5-phospho-D-ribosylamino)pyrimidin-4(3H)-one. GTP + 4 H2O <=> Formate + 2,5-Diamino-6-(5-phospho-D-ribosylamino)pyrimidin-4(3H)-one + 2 Orthophosphate (R00425, EC 3.5.4.25). Catalysed by 3,4-dihydroxy 2-butanone 4-phosphate synthase / GTP cyclohydrolase II: ribBA (Cabys_3879).
2) 2,5-Diamino-6-(5-phospho-D-ribosylamino)pyrimidin-4(3H)-one <=> 5-Amino-6-(5'-phosphoribosylamino)uracil. 2,5-Diamino-6-(5-phospho-D-ribosylamino)pyrimidin-4(3H)-one + H2O <=> 5-Amino-6-(5'-phosphoribosylamino)uracil + Ammonia (R03459, EC 3.5.4.26). Catalysed by diaminohydroxyphosphoribosylaminopyrimidine deaminase / 5-amino-6-(5-phosphoribosylamino)uracil reductase: Cabys_3876.
3) 5-Amino-6-(5'-phosphoribosylamino)uracil <=> 5-Amino-6-(5'-phospho-D-ribitylamino)uracil. 5-Amino-6-(5'-phospho-D-ribitylamino)uracil + NADP+ <=> 5-Amino-6-(5'-phosphoribosylamino)uracil + NADPH + H+ (R03458, EC 1.1.1.193). Catalysed by diaminohydroxyphosphoribosylaminopyrimidine deaminase / 5-amino-6-(5-phosphoribosylamino)uracil reductase: Cabys_3876.
4) 5-Amino-6-(5'-phospho-D-ribitylamino)uracil <=> 5-Amino-6-(1-D-ribitylamino)uracil. Reaction R07280. No gene is listed for this step.
5) New starting compound: D-Ribulose 5-phosphate <=> L-3,4-Dihydroxybutan-2-one 4-phosphate. D-Ribulose 5-phosphate <=> L-3,4-Dihydroxybutan-2-one 4-phosphate + Formate (R07281, EC 4.1.99.12). Catalysed by 3,4-dihydroxy 2-butanone 4-phosphate synthase / GTP cyclohydrolase II: ribBA.
6) 5-Amino-6-(1-D-ribitylamino)uracil + L-3,4-Dihydroxybutan-2-one 4-phosphate <=> 6,7-Dimethyl-8-(D-ribityl)lumazine. 5-Amino-6-(1-D-ribitylamino)uracil + L-3,4-Dihydroxybutan-2-one 4-phosphate <=> 6,7-Dimethyl-8-(D-ribityl)lumazine + 2 H2O + Orthophosphate (R04457, EC 2.5.1.78). Catalysed by 6,7-dimethyl-8-ribityllumazine synthase: ribH (Cabys_3880).
7) 6,7-Dimethyl-8-(D-ribityl)lumazine <=> Riboflavin. 2 6,7-Dimethyl-8-(D-ribityl)lumazine <=> Riboflavin + 5-Amino-6-(1-D-ribitylamino)uracil (R00066, EC 2.5.1.9). Catalysed by riboflavin synthase: Cabys_3877.
8) Riboflavin <=> FMN. ATP + Riboflavin <=> ADP + FMN (R00549, EC 2.7.1.26). Catalysed by riboflavin kinase / FMN adenylyltransferase: Cabys_2489.
9) FMN <=> FAD. ATP + FMN <=> Diphosphate + FAD (R00161, EC 2.7.7.2). Catalysed by riboflavin kinase / FMN adenylyltransferase: Cabys_2489.

Deoxyribonucleotide biosynthesis, ADP/GDP/CDP/UDP => dATP/dGTP/dCTP/dUTP (module M00053, partly present)
1) ADP <=> dADP. dADP + Thioredoxin disulfide + H2O <=> Thioredoxin + ADP (R02017, EC 1.17.4.1). Catalysed by ribonucleoside-diphosphate reductase alpha chain: Cabys_353.
2) dADP <=> dATP. ATP + dADP <=> ADP + dATP (R01137, EC 2.7.4.6). Catalysed by nucleoside-diphosphate kinase: ndk, Cabys_3465.
3) New starting compound: GDP <=> dGDP. dGDP + Thioredoxin disulfide + H2O <=> GDP + Thioredoxin (R02019, EC 1.17.4.1). Catalysed by ribonucleoside-diphosphate reductase alpha chain: Cabys_353.
4) dGDP <=> dGTP. ATP + dGDP <=> ADP + dGTP (R01857, EC 2.7.4.6). Catalysed by nucleoside-diphosphate kinase: ndk, Cabys_3465.
5) New starting compound: CDP <=> dCDP. dCDP + Thioredoxin disulfide + H2O <=> Thioredoxin + CDP (R02024, EC 1.17.4.1). Catalysed by ribonucleoside-diphosphate reductase alpha chain: Cabys_353.
6) dCDP <=> dCTP. ATP + dCDP <=> ADP + dCTP (R02326, EC 2.7.4.6). Catalysed by nucleoside-diphosphate kinase: ndk, Cabys_3465.
7) New starting compound: UDP <=> dUDP. dUDP + Thioredoxin disulfide + H2O <=> Thioredoxin + UDP (R02018, EC 1.17.4.1). Catalysed by ribonucleoside-diphosphate reductase alpha chain: Cabys_353.
8) dUDP <=> dUTP. ATP + dUDP <=> ADP + dUTP (R02331, EC 2.7.4.6). Catalysed by nucleoside-diphosphate kinase: ndk, Cabys_3465.

Methionine biosynthesis, aspartate => homoserine => methionine (module M00017, partly present)
1) L-Aspartate <=> 4-Phospho-L-aspartate. Reaction R00480 (Cabys_1063, Cabys_3315), as in step 1 of module M00018.
2) 4-Phospho-L-aspartate <=> L-Aspartate 4-semialdehyde. Reaction R02291 (Cabys_1708), as in step 2 of module M00018.
3) L-Aspartate 4-semialdehyde <=> L-Homoserine. Reaction R01773 (Cabys_3255, Cabys_3265, Cabys_3911), as in step 3 of module M00018. Alternatively: Reaction R01775 (Cabys_3255, Cabys_3265, Cabys_3911), as in step 3 of module M00018.
4) L-Homoserine <=> O-Succinyl-L-homoserine. Succinyl-CoA + L-Homoserine <=> CoA + O-Succinyl-L-homoserine (R01777, EC 2.3.1.46). Catalysed by homoserine O-acetyltransferase/O-succinyltransferase: metX (Cabys_1062).
5) O-Succinyl-L-homoserine <=> L-Cystathionine. Reaction R03260. No gene is listed for this step.
6) From the product of step 3: L-Homoserine <=> O-Phospho-L-homoserine. Reaction R01771 (thrB), as in step 4 of module M00018.
7) O-Phospho-L-homoserine <=> L-Cystathionine. Reaction R13363. No gene is listed for this step.
8) L-Cystathionine <=> L-Homocysteine. Reaction R01286. No gene is listed for this step.
9) L-Homocysteine <=> L-Methionine. 5-Methyltetrahydrofolate + L-Homocysteine <=> Tetrahydrofolate + L-Methionine (R00946, EC 2.1.1.13). Catalysed by 5-methyltetrahydrofolate--homocysteine methyltransferase: Cabys_1303, Cabys_989.

Heme biosynthesis, bacteria, glutamyl-tRNA => coproporphyrin III => heme (module M00926, partly present)
1) L-Glutamyl-tRNA(Glu) <=> (S)-4-Amino-5-oxopentanoate. Reaction R04109 (hemA), as in step 2 of module M00121.
2) (S)-4-Amino-5-oxopentanoate <=> 5-Aminolevulinate. Reaction R02272 (hemL), as in step 3 of module M00121.
3) 5-Aminolevulinate <=> Porphobilinogen. Reaction R00036 (Cabys_2671), as in step 4 of module M00121.
4) Porphobilinogen <=> Hydroxymethylbilane. Reaction R00084 (hemC), as in step 5 of module M00121.
5) Hydroxymethylbilane <=> Uroporphyrinogen III. Reaction R03165. No gene is listed for this step.
6) Uroporphyrinogen III <=> Coproporphyrinogen III. Reaction R03197 (Cabys_1306, Cabys_2347, hemE), as in step 7 of module M00121.
7) Coproporphyrinogen III <=> Coproporphyrin III. Coproporphyrinogen III + 3 Oxygen <=> Coproporphyrin III + 3 Hydrogen peroxide (R04178, EC 1.3.3.15). Catalysed by protoporphyrinogen/coproporphyrinogen III oxidase: Cabys_2672.
8) Coproporphyrin III <=> Fe-coproporphyrin III. Fe-coproporphyrin III + 2 H+ <=> Coproporphyrin III + Fe2+ (R11329, EC 4.99.1.9). Catalysed by protoporphyrin/coproporphyrin ferrochelatase: hemH.
9) Fe-coproporphyrin III <=> Heme. Reaction R11522. No gene is listed for this step.

Lysine biosynthesis, succinyl-DAP pathway, aspartate => lysine (module M00016, partly present)
1) L-Aspartate <=> 4-Phospho-L-aspartate. Reaction R00480 (Cabys_1063, Cabys_3315), as in step 1 of module M00018.
2) 4-Phospho-L-aspartate <=> L-Aspartate 4-semialdehyde. Reaction R02291 (Cabys_1708), as in step 2 of module M00018.
3) L-Aspartate 4-semialdehyde <=> (2S,4S)-4-Hydroxy-2,3,4,5-tetrahydrodipicolinate. Reaction R10147. No gene is listed for this step.
4) (2S,4S)-4-Hydroxy-2,3,4,5-tetrahydrodipicolinate <=> 2,3,4,5-Tetrahydrodipicolinate. Reaction R04198 or R04199. No gene is listed for this step.
5) 2,3,4,5-Tetrahydrodipicolinate <=> N-Succinyl-2-L-amino-6-oxoheptanedioate. Reaction R04365. No gene is listed for this step.
6) N-Succinyl-2-L-amino-6-oxoheptanedioate <=> N-Succinyl-LL-2,6-diaminoheptanedioate. N-Succinyl-LL-2,6-diaminoheptanedioate + 2-Oxoglutarate <=> N-Succinyl-2-L-amino-6-oxoheptanedioate + L-Glutamate (R04475, EC 2.6.1.17). Catalysed by acetylornithine/N-succinyldiaminopimelate aminotransferase: argD (Cabys_2415).
7) N-Succinyl-LL-2,6-diaminoheptanedioate <=> LL-2,6-Diaminoheptanedioate. N-Succinyl-LL-2,6-diaminoheptanedioate + H2O <=> Succinate + LL-2,6-Diaminoheptanedioate (R02734, EC 3.5.1.18). Catalysed by succinyl-diaminopimelate desuccinylase: Cabys_1242.
8) LL-2,6-Diaminoheptanedioate <=> meso-2,6-Diaminoheptanedioate (R02735, EC 5.1.1.7). Catalysed by diaminopimelate epimerase: dapF (Cabys_825).
9) meso-2,6-Diaminoheptanedioate <=> L-Lysine. meso-2,6-Diaminoheptanedioate <=> L-Lysine + CO2 (R00451, EC 4.1.1.20). Catalysed by diaminopimelate decarboxylase: lysA (Cabys_742).

Arginine biosynthesis, glutamate => acetylcitrulline => arginine (module M00845, partly present)
1) L-Glutamate <=> N-Acetyl-L-glutamate. Reaction R00259. No gene is listed for this step.
2) N-Acetyl-L-glutamate <=> N-Acetyl-L-glutamate 5-phosphate. ATP + N-Acetyl-L-glutamate <=> ADP + N-Acetyl-L-glutamate 5-phosphate (R02649, EC 2.7.2.8). Catalysed by acetylglutamate kinase: Cabys_1735.
3) N-Acetyl-L-glutamate 5-phosphate <=> N-Acetyl-L-glutamate 5-semialdehyde. N-Acetyl-L-glutamate 5-semialdehyde + Orthophosphate + NADP+ <=> N-Acetyl-L-glutamate 5-phosphate + NADPH + H+ (R03443, EC 1.2.1.38). Catalysed by N-acetyl-gamma-glutamyl-phosphate reductase: argC (Cabys_1734).
4) N-Acetyl-L-glutamate 5-semialdehyde <=> N-Acetylornithine. N-Acetylornithine + 2-Oxoglutarate <=> N-Acetyl-L-glutamate 5-semialdehyde + L-Glutamate (R02283, EC 2.6.1.11). Catalysed by acetylornithine/N-succinyldiaminopimelate aminotransferase: argD.
5) N-Acetylornithine + Carbamoyl phosphate <=> N-Acetyl-L-citrulline. Reaction R07245. No gene is listed for this step.
6) N-Acetyl-L-citrulline <=> L-Citrulline. N-Acetyl-L-citrulline + H2O <=> Acetate + L-Citrulline (R09107, EC 3.5.1.16). Catalysed by acetylornithine deacetylase: Cabys_1736.
7) L-Citrulline + L-Aspartate <=> N-(L-Arginino)succinate. Reaction R01954 (Cabys_1733), as in step 2 of module M00844.
8) N-(L-Arginino)succinate <=> L-Arginine + Fumarate. Reaction R01086 (argH), as in step 3 of module M00844.

C5 isoprenoid biosynthesis, mevalonate pathway (module M00095, partly present)
1) Acetyl-CoA <=> Acetoacetyl-CoA. Reaction R00238 (Cabys_2387, Cabys_3014, Cabys_291), as in step 28 of module M00087.
2) Acetoacetyl-CoA + Acetyl-CoA <=> (S)-3-Hydroxy-3-methylglutaryl-CoA. (S)-3-Hydroxy-3-methylglutaryl-CoA + CoA <=> Acetyl-CoA + H2O + Acetoacetyl-CoA (R01978, EC 2.3.3.10). Catalysed by hydroxymethylglutaryl-CoA synthase: Cabys_2389.
3) (S)-3-Hydroxy-3-methylglutaryl-CoA <=> (R)-Mevalonate. Reaction R02082. No gene is listed for this step.
4) (R)-Mevalonate <=> (R)-5-Phosphomevalonate. Reaction R02245. No gene is listed for this step.
5) (R)-5-Phosphomevalonate <=> (R)-5-Diphosphomevalonate. ATP + (R)-5-Phosphomevalonate <=> ADP + (R)-5-Diphosphomevalonate (R03245, EC 2.7.4.2). Catalysed by phosphomevalonate kinase: Cabys_3843.
6) (R)-5-Diphosphomevalonate <=> Isopentenyl diphosphate. ATP + (R)-5-Diphosphomevalonate <=> ADP + Orthophosphate + Isopentenyl diphosphate + CO2 (R01121, EC 4.1.1.33). Catalysed by diphosphomevalonate decarboxylase: Cabys_3844.
7) Isopentenyl diphosphate <=> Dimethylallyl diphosphate (R01123, EC 5.3.3.2). Catalysed by isopentenyl-diphosphate Delta-isomerase: Cabys_3841.

Pyrimidine deoxyribonucleotide biosynthesis, UDP => dTTP (module M00938, partly present)
1) UDP <=> dUDP. Reaction R02018 (Cabys_353), as in step 7 of module M00053.
2) dUDP <=> dUTP. Reaction R02331 (ndk, Cabys_3465), as in step 8 of module M00053.
3) dUTP <=> dUMP. Reaction R02100. No gene is listed for this step.
4) dUMP <=> dTMP. 5,10-Methylenetetrahydrofolate + dUMP + NADPH + H+ <=> Tetrahydrofolate + dTMP + NADP+ (R06613, EC 2.1.1.148). Catalysed by thymidylate synthase (FAD): thyX (Cabys_157).
5) dTMP <=> dTDP. ATP + dTMP <=> ADP + dTDP (R02094, EC 2.7.4.9). Catalysed by dTMP kinase: Cabys_3955.
6) dTDP <=> dTTP. ATP + dTDP <=> ADP + dTTP (R02093, EC 2.7.4.6). Catalysed by nucleoside-diphosphate kinase: ndk, Cabys_3465.

Menaquinone biosynthesis, futalosine pathway (module M00930, partly present)
1) Chorismate <=> 3-[(1-Carboxyvinyl)oxy]benzoate. Chorismate <=> 3-[(1-Carboxyvinyl)oxy]benzoate + H2O (R10666, EC 4.2.1.151). Catalysed by chorismate dehydratase: mqnA (Cabys_3285).
2) 3-[(1-Carboxyvinyl)oxy]benzoate <=> 6-Amino-6-deoxyfutalosine. S-Adenosyl-L-methionine + 3-[(1-Carboxyvinyl)oxy]benzoate + H2O <=> 6-Amino-6-deoxyfutalosine + L-Methionine + HCO3- (R10667, EC 2.5.1.120). Catalysed by aminodeoxyfutalosine synthase: mqnE (Cabys_3286).
3) 6-Amino-6-deoxyfutalosine <=> Futalosine. 6-Amino-6-deoxyfutalosine + H2O <=> Futalosine + Ammonia (R10695, EC 3.5.4.40). Catalysed by aminodeoxyfutalosine deaminase: Cabys_3283.
4) Futalosine <=> Dehypoxanthine futalosine. Reaction R08587. No gene is listed for this step.
5) Dehypoxanthine futalosine <=> Cyclic dehypoxanthine futalosine. Dehypoxanthine futalosine + S-Adenosyl-L-methionine <=> Cyclic dehypoxanthine futalosine + 5'-Deoxyadenosine + L-Methionine (R08588, EC 1.21.98.1). Catalysed by cyclic dehypoxanthinyl futalosine synthase: mqnC (Cabys_3284).
6) Cyclic dehypoxanthine futalosine <=> 1,4-Dihydroxy-6-naphthoate. Cyclic dehypoxanthine futalosine <=> 1,4-Dihydroxy-6-naphthoate + Glycerone (R08589, EC 4.1.99.29). Catalysed by 5,8-dihydroxy-2-naphthoate synthase: mqnD (Cabys_318).

UDP-MurNAc biosynthesis, Fru-6P => UDP-MurNAc (module M00995, partly present)
1) D-Fructose 6-phosphate <=> D-Glucosamine 6-phosphate. L-Glutamine + D-Fructose 6-phosphate <=> L-Glutamate + D-Glucosamine 6-phosphate (R00768, EC 2.6.1.16). Catalysed by glutamine---fructose-6-phosphate transaminase (isomerizing): glmS (Cabys_196).
2) D-Glucosamine 6-phosphate <=> alpha-D-Glucosamine 1-phosphate. Reaction R02060. No gene is listed for this step.
3) alpha-D-Glucosamine 1-phosphate <=> N-Acetyl-alpha-D-glucosamine 1-phosphate. Reaction R05332. No gene is listed for this step.
4) N-Acetyl-alpha-D-glucosamine 1-phosphate <=> UDP-N-acetyl-alpha-D-glucosamine. UTP + N-Acetyl-alpha-D-glucosamine 1-phosphate <=> Diphosphate + UDP-N-acetyl-alpha-D-glucosamine (R00416, EC 2.7.7.23). Catalysed by UDP-N-acetylglucosamine/UDP-N-acetylgalactosamine diphosphorylase: Cabys_1408.
5) UDP-N-acetyl-alpha-D-glucosamine <=> UDP-N-acetyl-3-(1-carboxyvinyl)-D-glucosamine. Phosphoenolpyruvate + UDP-N-acetyl-alpha-D-glucosamine <=> UDP-N-acetyl-3-(1-carboxyvinyl)-D-glucosamine + Orthophosphate (R00660, EC 2.5.1.7). Catalysed by UDP-N-acetylglucosamine 1-carboxyvinyltransferase: murA (Cabys_2931).
6) UDP-N-acetyl-3-(1-carboxyvinyl)-D-glucosamine <=> UDP-N-acetylmuramate. UDP-N-acetylmuramate + NAD+ <=> UDP-N-acetyl-3-(1-carboxyvinyl)-D-glucosamine + NADH + H+ (R03191, EC 1.3.1.98). Catalysed by UDP-N-acetylmuramate dehydrogenase: murB (Cabys_2930). Alternatively: UDP-N-acetylmuramate + NADP+ <=> UDP-N-acetyl-3-(1-carboxyvinyl)-D-glucosamine + NADPH + H+ (R03192, EC 1.3.1.98). Catalysed by UDP-N-acetylmuramate dehydrogenase: murB.

Methylcitrate cycle (module M00982, partly present)
1) Oxaloacetate + Propanoyl-CoA <=> 2-Methylcitrate. Reaction R00931. No gene is listed for this step.
2) 2-Methylcitrate <=> 2-Methyl-trans-aconitate. Reaction R11263. No gene is listed for this step.
3) 2-Methyl-trans-aconitate <=> (Z)-But-2-ene-1,2,3-tricarboxylate. Reaction R11264. No gene is listed for this step.
* Alternative to steps 2-3: 2-Methylcitrate <=> (Z)-But-2-ene-1,2,3-tricarboxylate. 2-Methylcitrate <=> (Z)-But-2-ene-1,2,3-tricarboxylate + H2O (R04424, EC 4.2.1.79). Catalysed by 2-methylcitrate dehydratase: Cabys_3905.
4) (Z)-But-2-ene-1,2,3-tricarboxylate <=> (2S,3R)-3-Hydroxybutane-1,2,3-tricarboxylate. (2S,3R)-3-Hydroxybutane-1,2,3-tricarboxylate <=> (Z)-But-2-ene-1,2,3-tricarboxylate + H2O (R04425, EC 4.2.1.99). Catalysed by aconitate hydratase A / 2-methylisocitrate dehydratase: Cabys_82.
5) (2S,3R)-3-Hydroxybutane-1,2,3-tricarboxylate <=> Succinate. Reaction R00409. No gene is listed for this step.
6) Succinate <=> Fumarate. Reaction R02164 (Cabys_4074, Cabys_4075, Cabys_4073), as in step 8 of module M00009.
7) Fumarate <=> (S)-Malate. Reaction R01082 (Cabys_173, Cabys_172, fumC), as in step 9 of module M00009.
8) (S)-Malate <=> Oxaloacetate. Reaction R00342 (mdh), as in step 10 of module M00009.

Lysine biosynthesis, mediated by LysW, 2-aminoadipate => lysine (module M00031, partly present)
1) L-2-Aminoadipate <=> LysW-gamma-L-alpha-aminoadipate. L-2-Aminoadipate + alpha-Aminoadipate carrier protein LysW + ATP <=> LysW-gamma-L-alpha-aminoadipate + ADP + Orthophosphate (R09775, EC 6.3.2.43). Catalysed by [lysine-biosynthesis-protein LysW]---L-2-aminoadipate ligase: Cabys_3148.
2) LysW-gamma-L-alpha-aminoadipate <=> LysW-gamma-L-alpha-aminoadipyl 6-phosphate. LysW-gamma-L-alpha-aminoadipate + ATP <=> LysW-gamma-L-alpha-aminoadipyl 6-phosphate + ADP (R09776, EC 2.7.2.17). Catalysed by [amino group carrier protein]-L-2-aminoadipate/L-glutamate 6-kinase: Cabys_3151.
3) LysW-gamma-L-alpha-aminoadipyl 6-phosphate <=> LysW-gamma-L-alpha-aminoadipate 6-semialdehyde. LysW-gamma-L-alpha-aminoadipyl 6-phosphate + NADPH + H+ <=> LysW-gamma-L-alpha-aminoadipate 6-semialdehyde + NADP+ + Orthophosphate (R09777, EC 1.2.1.103). Catalysed by [amino group carrier protein]-6-phospho-L-2-aminoadipate/5-phospho-L-glutamate reductase: argC (Cabys_3149).
4) LysW-gamma-L-alpha-aminoadipate 6-semialdehyde <=> LysW-gamma-L-lysine. LysW-gamma-L-alpha-aminoadipate 6-semialdehyde + L-Glutamate <=> LysW-gamma-L-lysine + 2-Oxoglutarate (R09778, EC 2.6.1.118). Catalysed by [amino-group carrier protein]-gamma-(L-lysyl/L-ornithyl)-L-glutamate aminotransferase: Cabys_1935, argD (Cabys_3152).
5) LysW-gamma-L-lysine <=> L-Lysine. Reaction R09779. No gene is listed for this step.

Pantothenate biosynthesis, valine/L-aspartate => pantothenate (module M00119, partly present)
1) L-Valine <=> 3-Methyl-2-oxobutanoic acid. Reaction R01214 (Cabys_656), as in step 5 of module M00019.
2) 3-Methyl-2-oxobutanoic acid <=> 2-Dehydropantoate. 5,10-Methylenetetrahydrofolate + 3-Methyl-2-oxobutanoic acid + H2O <=> Tetrahydrofolate + 2-Dehydropantoate (R01226, EC 2.1.2.11). Catalysed by 3-methyl-2-oxobutanoate hydroxymethyltransferase: panB (Cabys_464).
3) 2-Dehydropantoate <=> (R)-Pantoate. Reaction R02472. No gene is listed for this step.
4) New starting compound: L-Aspartate <=> beta-Alanine. L-Aspartate <=> beta-Alanine + CO2 (R00489, EC 4.1.1.11). Catalysed by aspartate 1-decarboxylase: panD (Cabys_1661).
5) (R)-Pantoate + beta-Alanine <=> Pantothenate. ATP + (R)-Pantoate + beta-Alanine <=> AMP + Diphosphate + Pantothenate (R02473, EC 6.3.2.1). Catalysed by pantoate--beta-alanine ligase: panC (Cabys_465).

Tyrosine biosynthesis, chorismate => HPP => tyrosine (module M00025, partly present)
1) Chorismate <=> Prephenate (R01715, EC 5.4.99.5). Catalysed by chorismate mutase: Cabys_2796.
2) Prephenate <=> 3-(4-Hydroxyphenyl)pyruvate. Prephenate + NAD+ <=> 3-(4-Hydroxyphenyl)pyruvate + CO2 + NADH + H+ (R01728, EC 1.3.1.12). Catalysed by prephenate dehydrogenase: Cabys_2841.
3) 3-(4-Hydroxyphenyl)pyruvate <=> L-Tyrosine. L-Tyrosine + 2-Oxoglutarate <=> 3-(4-Hydroxyphenyl)pyruvate + L-Glutamate (R00734, EC 2.6.1.1, 2.6.1.9). Catalysed by aspartate aminotransferase: Cabys_115, Cabys_2586; histidinol-phosphate aminotransferase: hisC.
